One subsystem of AGORA 1.03 Bifidobacterium longum DJO10A, a genome-scale metabolic model of Bifidobacterium longum DJO10A: 18 reactions and 3 genes.

1. Hydrolysis of L-alanyl-L-aspartate
   L-alanyl-L-aspartate + H2O <=> L-alanine + L-aspartate(1-)  (cytosol)
   Genes: 6666666.58915.peg.938 or 6666666.58915.peg.988 or 6666666.58915.peg.938 or 6666666.58915.peg.1968

2. Hydrolysis of L-alanyl-L-glutamine
   L-alanyl-L-glutamine + H2O <=> L-alanine + L-glutamine  (cytosol)
   Genes: 6666666.58915.peg.938 or 6666666.58915.peg.988 or 6666666.58915.peg.938 or 6666666.58915.peg.1968

3. Hydrolysis of L-alanyl-L-glutamate
   L-alanyl-L-glutamate + H2O <=> L-alanine + L-glutamate(1-)  (cytosol)
   Genes: 6666666.58915.peg.938 or 6666666.58915.peg.988 or 6666666.58915.peg.938 or 6666666.58915.peg.1968

4. Hydrolysis of L-alanylglycine
   L-alanylglycine + H2O <=> L-alanine + Glycine  (cytosol)
   Genes: 6666666.58915.peg.938 or 6666666.58915.peg.988 or 6666666.58915.peg.938 or 6666666.58915.peg.1968

5. Hydrolysis of L-alanyl-L-histidine
   L-alanyl-L-histidine + H2O <=> L-alanine + L-histidine  (cytosol)
   Genes: 6666666.58915.peg.938 or 6666666.58915.peg.988 or 6666666.58915.peg.938 or 6666666.58915.peg.1968

6. Hydrolysis of L-alanyl-L-leucine
   L-alanyl-L-leucine + H2O <=> L-alanine + L-leucine  (cytosol)
   Genes: 6666666.58915.peg.938 or 6666666.58915.peg.988 or 6666666.58915.peg.938 or 6666666.58915.peg.1968

7. Hydrolysis of L-alanyl-L-threonine
   L-alanyl-L-threonine + H2O <=> L-alanine + L-threonine  (cytosol)
   Genes: 6666666.58915.peg.938 or 6666666.58915.peg.988 or 6666666.58915.peg.938 or 6666666.58915.peg.1968

8. Hydrolysis of L-methionyl-L-alanine
   H2O + L-methionyl-L-alanine <=> L-alanine + L-methionine  (cytosol)
   Genes: 6666666.58915.peg.1968 or 6666666.58915.peg.988 or 6666666.58915.peg.938 or 6666666.58915.peg.938

9. Hydrolysis of Glycyl-L-methionine
   Glycyl-L-methionine + H2O <=> Glycine + L-methionine  (cytosol)
   Genes: 6666666.58915.peg.938 or 6666666.58915.peg.988 or 6666666.58915.peg.938 or 6666666.58915.peg.1968

10. Hydrolysis of Glycyl-L-asparagine
   Glycyl-L-asparagine + H2O <=> L-asparagine + Glycine  (cytosol)
   Genes: 6666666.58915.peg.938 or 6666666.58915.peg.988 or 6666666.58915.peg.938 or 6666666.58915.peg.1968

11. Hydrolysis of Glycyl-L-aspartate
   Glycyl-L-aspartate + H2O <=> L-aspartate(1-) + Glycine  (cytosol)
   Genes: 6666666.58915.peg.938 or 6666666.58915.peg.988 or 6666666.58915.peg.938 or 6666666.58915.peg.1968

12. Hydrolysis of Glycyl-L-glutamine
   Glycyl-L-glutamine + H2O <=> L-glutamine + Glycine  (cytosol)
   Genes: 6666666.58915.peg.938 or 6666666.58915.peg.988 or 6666666.58915.peg.938 or 6666666.58915.peg.1968

13. Hydrolysis of Glycyl-L-glutamate
   Glycyl-L-glutamate + H2O <=> L-glutamate(1-) + Glycine  (cytosol)
   Genes: 6666666.58915.peg.938 or 6666666.58915.peg.988 or 6666666.58915.peg.938 or 6666666.58915.peg.1968

14. Hydrolysis of Glycylleucine, EC 3.4.11.2
   Glycylleucine + H2O <=> Glycine + L-leucine  (cytosol)
   Genes: 6666666.58915.peg.938 or 6666666.58915.peg.988 or 6666666.58915.peg.938 or 6666666.58915.peg.1968

15. Hydrolysis of Glycylphenylalanine, EC 3.4.11.2, 3.4.13
   Glycylphenylalanine + H2O <=> Glycine + L-phenylalanine  (cytosol)
   Genes: 6666666.58915.peg.938 or 6666666.58915.peg.988 or 6666666.58915.peg.938 or 6666666.58915.peg.1968

16. Hydrolysis of Prolylglycine, EC 3.4.13.18
   Glycylproline + H2O <=> Glycine + L-proline  (cytosol)
   Genes: 6666666.58915.peg.938 or 6666666.58915.peg.988 or 6666666.58915.peg.938 or 6666666.58915.peg.1968

17. Hydrolysis of Glycyl-L-tyrosine
   Glycyl-L-tyrosine + H2O <=> Glycine + L-tyrosine  (cytosol)
   Genes: 6666666.58915.peg.938 or 6666666.58915.peg.988 or 6666666.58915.peg.938 or 6666666.58915.peg.1968

18. Gly-Cys aminopeptidase
   Gly-Cys + H2O => L-cysteine + Glycine  (cytosol)
   Genes: 6666666.58915.peg.938 or 6666666.58915.peg.988 or 6666666.58915.peg.938 or 6666666.58915.peg.1968

Genes: 6666666.58915.peg.938, 6666666.58915.peg.988, 6666666.58915.peg.1968

Subsystem: Peptide metabolism